Pathway: Two-component system - Paenarthrobacter sp. R1
KEGG pathway phrz02020
Organism: Paenarthrobacter sp. R1 (Prokaryotes > Bacteria > Actinomycetota > Paenarthrobacter)
Genes are placed on KEGG's reference pathway by orthology. The organism may not use every step.
Only part of this genome's gene assignments is listed here.
Class: Environmental Information Processing > Signal transduction

[Interactions and regulation (reference wiring, genes placed by orthology)]
* Orthophosphate is linked to QN084_16960 [phoR] (relation type not given).
* Orthophosphate is linked to QN084_15960 [senX3] (relation type not given).
* Potassium cation activates QN084_11595 [kdpD].
* CO is linked to QN084_21045 [devS]/QN084_21085 [devS] (relation type not given).
* Nitric oxide is linked to QN084_21045 [devS]/QN084_21085 [devS] (relation type not given).
* mtrB activates mtrA by phosphorylation.
* mtrA induces expression of dnaA.

[Genes]
* QN084_06905: NAD-dependent malic enzyme [K00027; EC 1.1.1.38]
* QN084_08825: NADP-dependent malic enzyme [K00027; EC 1.1.1.38]
* QN084_19955: cytochrome ubiquinol oxidase subunit I [K00425; EC 7.1.1.7]
* cydB (QN084_19960): (GenBank) cytochrome d ubiquinol oxidase subunit II [K00426; EC 7.1.1.7]
* QN084_04685: acetyl-CoA C-acetyltransferase [K00626; EC 2.3.1.9]
* QN084_13925: acetyl-CoA acetyltransferase [K00626; EC 2.3.1.9]
* QN084_17800: acetyl-CoA C-acetyltransferase [K00626; EC 2.3.1.9]
* QN084_21975: thiolase family protein [K00626; EC 2.3.1.9]
* QN084_22115: acetyl-CoA C-acetyltransferase [K00626; EC 2.3.1.9]
* QN084_18285: glycoside hydrolase family 68 protein [K00692; EC 2.4.1.10]
* QN084_12520: alkaline phosphatase [K01077; EC 3.1.3.1]
* QN084_05210: glutaminase [K01425; EC 3.5.1.2]
* QN084_04885: CoA ester lyase [K01644; EC 4.1.3.34]
* QN084_18900: CoA ester lyase [K01644; EC 4.1.3.34]
* wecB (QN084_05455): (GenBank) UDP-N-acetylglucosamine 2-epimerase (non-hydrolyzing) [K01791; EC 5.1.3.14]
* glnA (QN084_19830): (GenBank) type I glutamate--ammonia ligase [K01915; EC 6.3.1.2]
* glnA (QN084_19850): (GenBank) type I glutamate--ammonia ligase [K01915; EC 6.3.1.2]
* pstS (QN084_11760): phosphate transport system substrate-binding protein [K02040]
* pstS (QN084_12810): phosphate transport system substrate-binding protein [K02040]
* QN084_21920: COX15\/CtaA family protein [K02259; EC 1.17.99.9]
* QN084_03180: ATPase, T2SS\/T4P\/T4SS family [K02283; EC 7.4.2.8]
* QN084_04430: CpaF family protein [K02283; EC 7.4.2.8]
* QN084_06490: TadA family conjugal transfer-associated ATPase [K02283; EC 7.4.2.8]
* dnaA (QN084_10810): chromosomal replication initiator protein [K02313]
* wecC (QN084_05475): (GenBank) UDP-N-acetyl-D-mannosamine dehydrogenase [K02472; EC 1.1.1.336]
* csrA (QN084_16450): carbon storage regulator [K03563]
* uraH (QN084_07390): (GenBank) hydroxyisourate hydrolase [K07127; EC 3.5.2.17]
* QN084_04380: M15 family metallopeptidase [K07260; EC 3.4.17.14]
* QN084_08185: M15 family metallopeptidase [K07260; EC 3.4.17.14]
* QN084_16960: ATP-binding protein [K07636; EC 2.7.13.3]
* QN084_11595: DUF4118 domain-containing protein [K07646; EC 2.7.13.3]
* mtrB (QN084_03365): (GenBank) MtrAB system histidine kinase MtrB [K07654; EC 2.7.13.3]
* mtrA (QN084_03370): two-component system, OmpR family, response regulator MtrA [K07670]
* QN084_21045: GAF domain-containing protein [K07682; EC 2.7.13.3]
* QN084_21085: GAF domain-containing sensor histidine kinase [K07682; EC 2.7.13.3]
* QN084_15960: ATP-binding protein [K07768; EC 2.7.13.3]
* QN084_05705: metal ABC transporter permease [K11602]
* QN084_05710: metal ABC transporter ATP-binding protein [K11603; EC 7.2.2.5]
* QN084_07995: low molecular weight protein-tyrosine-phosphatase [K25307; EC 3.1.3.48]
